Biotin metabolism in Chlamydia pneumoniae
Subsystem of 83558.19 (emmamglass/Bacterial_Pathogens_GENRE_Database), a genome-scale metabolic model of Chlamydia pneumoniae. It holds 6 reactions and 5 genes.
The model file names no subsystems; reactions are grouped by the subsystem or pathway that their identifiers have in BiGG, VMH, KEGG or MetaCyc, so a group may be only a fragment of its pathway.
Identifiers like cpn:CPn1043 are KEGG genes, often of other species, which seem to stand in for this genome's matching genes.

1. 6-Carboxyhexanoyl-Coa:L-Alanine C-Carboxyhexanoyltransferase (Decarboxylating) (rxn02297_c), EC 2.3.1.47
   Pimeloyl-CoA + L-Alanine + H+ ⇌ 8-Amino-7-oxononanoate + CoA + CO2  (cytosol)
   Genes: cpn:CPn1043

2. 7,8-diaminonanoate transaminase (rxn27779_c), EC 2.6.1.62
   8-Amino-7-oxononanoate + S-Adenosyl-L-methionine ⇌ S-Adenosyl-4-methylthio-2-oxobutanoate + 7-8-Diaminononanoate  (cytosol)
   Genes: cpn:CPn1041

3. 7,8-Diaminononanoate:carbon-dioxide cyclo-ligase (rxn27785_c), EC 6.3.3.3
   7-8-Diaminononanoate + ATP + CO2 → Dethiobiotin + ADP + Phosphate + 3 H+  (cytosol)
   Genes: cpn:CPn1042

4. Biotin:CoA ligase (AMP-forming) (rxn00792_c), EC 6.2.1.11, 6.3.4.10, 6.3.4.11
   BIOT + ATP → Biotinyl-5-AMP + PPi  (cytosol)
   Genes: cpn:CPn0866

5. Biotinyl-5'-AMP:apo-[carboxylase] ligase (AMP-forming) (rxn06864_c), EC 6.3.4.10, 6.3.4.11, 6.3.4.15
   Apo-[carboxylase] + Biotinyl-5-AMP ⇌ AMP + 2 H+ + Holo-[carboxylase]  (cytosol)
   Genes: cpn:CPn0866

6. S-Adenosyl-L-Methionine:Malonyl-Coa O-Methyltransferase (rxn16385_c), EC 2.1.1.197
   S-Adenosyl-L-methionine + Malonyl-CoA ⇌ Malonyl-CoA methyl ester + S-Adenosyl-homocysteine  (cytosol)
   Genes: mbd:MEBOL_006868